One subsystem of AGORA2 Bacillus cereus VD196, a genome-scale metabolic model of Bacillus cereus VD196, version 2.01: 195 reactions and 244 genes (part 2 of 2).

97. Glycyl-L-glutamate transport via ABC system
   ATP [cytosol] + Glycyl-L-glutamate [extracellular space] + H2O [cytosol] => ADP [cytosol] + Glycyl-L-glutamate [cytosol] + H+ [cytosol] + phosphate [cytosol]
   Genes: (IKE_RS19725 or IKE_RS31210 or IKE_RS00860 or IKE_RS31010) or (IKE_RS19715 or IKE_RS06010 or IKE_RS19185 or IKE_RS31220 or IKE_RS31020 or IKE_RS00850) or (IKE_RS19720 or IKE_RS00855 or IKE_RS31215 or IKE_RS31015) or (IKE_RS09095 or IKE_RS13310 or IKE_RS13315 or IKE_RS00840 or IKE_RS00870 or IKE_RS13305 or IKE_RS09275 or IKE_RS31030 or IKE_RS19415 or IKE_RS31175 or IKE_RS31180 or IKE_RS03945 or IKE_RS31205 or IKE_RS19705 or IKE_RS04970)

98. Transport of Glycylleucine by the Apical Pept1 Amino Acid Transporters
   Glycylleucine [extracellular space] + H+ [extracellular space] => Glycylleucine [cytosol] + H+ [cytosol]
   Genes: (IKE_RS00860 or IKE_RS31010 or IKE_RS19725 or IKE_RS31210) or (IKE_RS06010 or IKE_RS19715 or IKE_RS00850 or IKE_RS31220 or IKE_RS31020 or IKE_RS19185) or (IKE_RS19720 or IKE_RS31215 or IKE_RS00855 or IKE_RS31015) or (IKE_RS31030 or IKE_RS09275 or IKE_RS13305 or IKE_RS00870 or IKE_RS00840 or IKE_RS09095 or IKE_RS13310 or IKE_RS13315 or IKE_RS04970 or IKE_RS19705 or IKE_RS31180 or IKE_RS03945 or IKE_RS31205 or IKE_RS19415 or IKE_RS31175)

99. Glycyl-L-methionine transport via ABC system
   ATP [cytosol] + Glycyl-L-methionine [extracellular space] + H2O [cytosol] => ADP [cytosol] + Glycyl-L-methionine [cytosol] + H+ [cytosol] + phosphate [cytosol]
   Genes: (IKE_RS31210 or IKE_RS19725 or IKE_RS00860 or IKE_RS31010) or (IKE_RS19715 or IKE_RS06010 or IKE_RS19185 or IKE_RS00850 or IKE_RS31220 or IKE_RS31020) or (IKE_RS31015 or IKE_RS00855 or IKE_RS31215 or IKE_RS19720) or (IKE_RS09275 or IKE_RS13305 or IKE_RS31030 or IKE_RS13310 or IKE_RS13315 or IKE_RS09095 or IKE_RS00840 or IKE_RS00870 or IKE_RS19705 or IKE_RS04970 or IKE_RS31175 or IKE_RS19415 or IKE_RS31205 or IKE_RS03945 or IKE_RS31180)

100. Glycyl-L-phenylalanine transport via ABC system
   ATP [cytosol] + Glycylphenylalanine [extracellular space] + H2O [cytosol] => ADP [cytosol] + Glycylphenylalanine [cytosol] + H+ [cytosol] + phosphate [cytosol]
   Genes: (IKE_RS31210 or IKE_RS19725 or IKE_RS00860 or IKE_RS31010) or (IKE_RS00850 or IKE_RS31220 or IKE_RS31020 or IKE_RS19185 or IKE_RS06010 or IKE_RS19715) or (IKE_RS31015 or IKE_RS31215 or IKE_RS00855 or IKE_RS19720) or (IKE_RS31030 or IKE_RS09275 or IKE_RS13305 or IKE_RS00840 or IKE_RS00870 or IKE_RS09095 or IKE_RS13315 or IKE_RS13310 or IKE_RS04970 or IKE_RS19705 or IKE_RS31180 or IKE_RS03945 or IKE_RS31205 or IKE_RS19415 or IKE_RS31175)

101. Glycyl-L-proline transport via ABC system
   ATP [cytosol] + Glycylproline [extracellular space] + H2O [cytosol] => ADP [cytosol] + Glycylproline [cytosol] + H+ [cytosol] + phosphate [cytosol]
   Genes: (IKE_RS00860 or IKE_RS31010 or IKE_RS31210 or IKE_RS19725) or (IKE_RS06010 or IKE_RS19715 or IKE_RS31020 or IKE_RS31220 or IKE_RS00850 or IKE_RS19185) or (IKE_RS31015 or IKE_RS00855 or IKE_RS31215 or IKE_RS19720) or (IKE_RS19705 or IKE_RS04970 or IKE_RS19415 or IKE_RS31175 or IKE_RS31180 or IKE_RS31205 or IKE_RS03945 or IKE_RS13305 or IKE_RS09275 or IKE_RS31030 or IKE_RS09095 or IKE_RS13310 or IKE_RS13315 or IKE_RS00870 or IKE_RS00840)

102. Glycyl-L-tyrosine transport via ABC system
   ATP [cytosol] + Glycyl-L-tyrosine [extracellular space] + H2O [cytosol] => ADP [cytosol] + Glycyl-L-tyrosine [cytosol] + H+ [cytosol] + phosphate [cytosol]
   Genes: (IKE_RS00860 or IKE_RS31010 or IKE_RS19725 or IKE_RS31210) or (IKE_RS06010 or IKE_RS19715 or IKE_RS00850 or IKE_RS31020 or IKE_RS31220 or IKE_RS19185) or (IKE_RS19720 or IKE_RS31015 or IKE_RS00855 or IKE_RS31215) or (IKE_RS31030 or IKE_RS09275 or IKE_RS13305 or IKE_RS00870 or IKE_RS00840 or IKE_RS09095 or IKE_RS13315 or IKE_RS13310 or IKE_RS04970 or IKE_RS19705 or IKE_RS31180 or IKE_RS03945 or IKE_RS31205 or IKE_RS19415 or IKE_RS31175)

103. Glycine Reversible Transport via Proton Symport
   Glycine [extracellular space] + H+ [extracellular space] <=> Glycine [cytosol] + H+ [cytosol]
   Genes: 1053243.3.3582_7.peg

104. H2O Transport via Diffusion
   H2O [extracellular space] <=> H2O [cytosol]

105. h2s transport (diffusion)
   Hydrogen sulfide [extracellular space] <=> Hydrogen sulfide [cytosol]

106. Heme transport via ABC system, EC 3.6.3.41
   ATP [cytosol] + H2O [cytosol] + Protoheme [extracellular space] => ADP [cytosol] + H+ [cytosol] + Protoheme [cytosol] + phosphate [cytosol]

107. hexanesulfonate transport via ABC system
   ATP [cytosol] + H2O [cytosol] + hexanesulfonate [extracellular space] => ADP [cytosol] + H+ [cytosol] + hexanesulfonate [cytosol] + phosphate [cytosol]
   Genes: IKE_RS09455 and IKE_RS09460 and IKE_RS09465

108. Mercury (Hg+2) ABC transporter
   ATP [cytosol] + H2O [cytosol] + Hg2+ [cytosol] => ADP [cytosol] + H+ [cytosol] + Hg2+ [extracellular space] + phosphate [cytosol]
   Genes: IKE_RS17070 or IKE_RS14055

109. L-histidine reversible transport via proton symport
   H+ [extracellular space] + L-histidine [extracellular space] <=> H+ [cytosol] + L-histidine [cytosol]

110. Hypoxanthine Transport
   Hypoxanthine [extracellular space] <=> Hypoxanthine [cytosol]
   Genes: IKE_RS18535 or IKE_RS18920

111. L-isoleucine transport via ABC system
   ATP [cytosol] + H2O [cytosol] + L-isoleucine [extracellular space] => ADP [cytosol] + H+ [cytosol] + L-isoleucine [cytosol] + phosphate [cytosol]
   Genes: 1053243.3.852_22.peg or 1053243.3.853_25.peg or 1053243.3.854_24.peg or 1053243.3.855_23.peg or 1053243.3.856_26.peg

112. L-isoleucine reversible transport via proton symport
   H+ [extracellular space] + L-isoleucine [extracellular space] <=> H+ [cytosol] + L-isoleucine [cytosol]
   Genes: IKE_RS18515 or IKE_RS19190 or IKE_RS05075 or IKE_RS28400 or IKE_RS04130 or IKE_RS02105

113. Transport of L-Isoleucine  via Sodium Symport
   L-isoleucine [extracellular space] + Sodium [extracellular space] => L-isoleucine [cytosol] + Sodium [cytosol]
   Genes: 1053243.3.1022_27.peg or 1053243.3.3579_27.peg or 1053243.3.3697_27.peg or 1053243.3.425_27.peg or 1053243.3.5533_27.peg or 1053243.3.833_27.peg

114. Indole-3-pyruvate decarboxylase, EC 4.1.1.43, 4.1.1.74
   H+ + Indolepyruvate <=> CO2 + indol-3-ylacetaldehyde  (cytosol)
   Genes: IKE_RS07040

115. isethionate transport via ABC system
   ATP [cytosol] + H2O [cytosol] + Isethionic acid [extracellular space] => ADP [cytosol] + H+ [cytosol] + Isethionic acid [cytosol] + phosphate [cytosol]
   Genes: IKE_RS09455 and IKE_RS09465 and IKE_RS09460

116. Isoniazid permease
   Isoniazid [extracellular space] <=> Isoniazid [cytosol]

117. L-cysteate transport via ABC system
   L-cysteate(1-) [extracellular space] + ATP [cytosol] + H2O [cytosol] => L-cysteate(1-) [cytosol] + ADP [cytosol] + H+ [cytosol] + phosphate [cytosol]
   Genes: IKE_RS09455 and IKE_RS09460 and IKE_RS09465

118. L-leucine transport via ABC system
   ATP [cytosol] + H2O [cytosol] + L-leucine [extracellular space] => ADP [cytosol] + H+ [cytosol] + L-leucine [cytosol] + phosphate [cytosol]
   Genes: 1053243.3.852_22.peg or 1053243.3.853_25.peg or 1053243.3.854_24.peg or 1053243.3.855_23.peg or 1053243.3.856_26.peg

119. L-leucine reversible transport via proton symport
   H+ [extracellular space] + L-leucine [extracellular space] <=> H+ [cytosol] + L-leucine [cytosol]
   Genes: IKE_RS02105 or IKE_RS04130 or IKE_RS19190 or IKE_RS05075 or IKE_RS28400 or IKE_RS18515

120. Transport of L-Leucine via Sodium Symport
   L-leucine [extracellular space] + Sodium [extracellular space] => L-leucine [cytosol] + Sodium [cytosol]
   Genes: 1053243.3.1022_27.peg or 1053243.3.3579_27.peg or 1053243.3.3697_27.peg or 1053243.3.425_27.peg or 1053243.3.5533_27.peg or 1053243.3.833_27.peg

121. L-lysine transport out via proton antiport (cytoplasm to extracellular)
   H+ [extracellular space] + L-lysine [cytosol] => H+ [cytosol] + L-lysine [extracellular space]
   Genes: IKE_RS02955 or IKE_RS06765 or IKE_RS04765

122. L-Lactate Reversible Transport via Proton Symport
   H+ [extracellular space] + L-lactate [extracellular space] <=> H+ [cytosol] + L-lactate [cytosol]
   Genes: IKE_RS18155 or IKE_RS01150 or IKE_RS22080 or WP_000109096.1

123. maltohexaose transport via ABC system
   ATP [cytosol] + H2O [cytosol] + Maltohexaose [extracellular space] => ADP [cytosol] + H+ [cytosol] + Maltohexaose [cytosol] + phosphate [cytosol]
   Genes: IKE_RS25925 or IKE_RS25930 or IKE_RS25905 or IKE_RS25920

124. Maltotriose transport via ABC system, EC 3.6.3
   ATP [cytosol] + H2O [cytosol] + maltotriose [extracellular space] => ADP [cytosol] + H+ [cytosol] + maltotriose [cytosol] + phosphate [cytosol]
   Genes: IKE_RS25930 and IKE_RS25925 and IKE_RS25920 and IKE_RS25905

125. maltose transport via ABC system, EC 3.6.3.19
   ATP [cytosol] + H2O [cytosol] + Maltose [extracellular space] => ADP [cytosol] + H+ [cytosol] + Maltose [cytosol] + phosphate [cytosol]
   Genes: IKE_RS25905 or (IKE_RS25920 and IKE_RS25930 and IKE_RS25925)

126. maltose transport via PEP:Pyr PTS
   Maltose [extracellular space] + Phosphoenolpyruvate [cytosol] => Maltose 6-phosphate [cytosol] + Pyruvate [cytosol]
   Genes: IKE_RS16880 and IKE_RS25735 and IKE_RS16880 and unknown gene

127. D-mannose transport via PEP:Pyr PTS
   D-Mannose [extracellular space] + Phosphoenolpyruvate [cytosol] => D-Mannose 6-phosphate [cytosol] + Pyruvate [cytosol]
   Genes: unknown genes and IKE_RS25735 and unknown gene

128. Methanol Diffusion
   methanol [extracellular space] <=> methanol [cytosol]

129. L-methionyl-L-alanine transport via ABC system
   ATP [cytosol] + H2O [cytosol] + L-methionyl-L-alanine [extracellular space] => ADP [cytosol] + H+ [cytosol] + L-methionyl-L-alanine [cytosol] + phosphate [cytosol]
   Genes: (IKE_RS31210 or IKE_RS19725 or IKE_RS31010 or IKE_RS00860) or (IKE_RS06010 or IKE_RS19715 or IKE_RS00850 or IKE_RS31020 or IKE_RS31220 or IKE_RS19185) or (IKE_RS19720 or IKE_RS00855 or IKE_RS31215 or IKE_RS31015) or (IKE_RS19705 or IKE_RS04970 or IKE_RS31175 or IKE_RS19415 or IKE_RS31205 or IKE_RS03945 or IKE_RS31180 or IKE_RS09275 or IKE_RS13305 or IKE_RS31030 or IKE_RS13310 or IKE_RS13315 or IKE_RS09095 or IKE_RS00870 or IKE_RS00840)

130. D-methionine transport via ABC system
   ATP [cytosol] + H2O [cytosol] + D-Methionine [extracellular space] => ADP [cytosol] + H+ [cytosol] + D-Methionine [cytosol] + phosphate [cytosol]
   Genes: (IKE_RS16550 or IKE_RS20965 or IKE_RS31285) and (IKE_RS31275 or IKE_RS20960 or IKE_RS20955 or WP_000735099.1 or IKE_RS16555 or WP_000757013.1 or WP_000721575.1) and unknown gene

131. L-methionine S-oxide transport via ABC system
   ATP [cytosol] + H2O [cytosol] + L-Methionine Sulfoxide [extracellular space] => ADP [cytosol] + H+ [cytosol] + L-Methionine Sulfoxide [cytosol] + phosphate [cytosol]
   Genes: (IKE_RS16555 or WP_000735099.1 or WP_000757013.1 or WP_000721575.1 or IKE_RS20955 or IKE_RS31275 or IKE_RS20960) and (IKE_RS31285 or IKE_RS16550 or IKE_RS20965) and unknown gene

132. L-methionine R-oxide transport via ABC system
   ATP [cytosol] + H2O [cytosol] + L-methionine-R-sulfoxide [extracellular space] => ADP [cytosol] + H+ [cytosol] + L-methionine-R-sulfoxide [cytosol] + phosphate [cytosol]
   Genes: (IKE_RS31285 or IKE_RS20965 or IKE_RS16550) and (WP_000735099.1 or WP_000721575.1 or WP_000757013.1 or IKE_RS16555 or IKE_RS31275 or IKE_RS20960 or IKE_RS20955) and unknown gene

133. L-methionine transport via ABC system
   ATP [cytosol] + H2O [cytosol] + L-methionine [extracellular space] => ADP [cytosol] + H+ [cytosol] + L-methionine [cytosol] + phosphate [cytosol]
   Genes: 1053243.3.1633_26.peg or 1053243.3.1634_27.peg or 1053243.3.1635_28.peg or 1053243.3.3182_23.peg or 1053243.3.3184_25.peg or 1053243.3.4054_25.peg or 1053243.3.4055_25.peg or 1053243.3.4056_24.peg or 1053243.3.4057_23.peg or 1053243.3.6138_25.peg or 1053243.3.6139_23.peg or 1053243.3.6140_24.peg

134. L-methionine reversible transport via proton symport
   H+ [extracellular space] + L-methionine [extracellular space] <=> H+ [cytosol] + L-methionine [cytosol]
   Genes: 1053243.3.418.peg

135. Menaquinone Secretion/ Uptake (Menaquinone 8)
   Menaquinone 8 [cytosol] <=> Menaquinone 8 [extracellular space]

136. mannitol transport via PEP:Pyr PTS
   D-Mannitol [extracellular space] + Phosphoenolpyruvate [cytosol] => D-Mannitol 1-phosphate [cytosol] + Pyruvate [cytosol]
   Genes: unknown genes and IKE_RS25735 and unknown genes

137. manganese transport in via proton symport
   H+ [extracellular space] + Mn2+ [extracellular space] => H+ [cytosol] + Mn2+ [cytosol]
   Genes: IKE_RS03990

138. molybdate transport via ABC system, EC 3.6.3.29
   ATP [cytosol] + H2O [cytosol] + Molybdate [extracellular space] => ADP [cytosol] + H+ [cytosol] + Molybdate [cytosol] + phosphate [cytosol]
   Genes: IKE_RS31140

139. MOPS transport via ABC system
   ATP [cytosol] + H2O [cytosol] + 3-(n-Morpholino)Propanesulfonic Acid [extracellular space] => ADP [cytosol] + H+ [cytosol] + 3-(n-Morpholino)Propanesulfonic Acid [cytosol] + phosphate [cytosol]
   Genes: IKE_RS09455 and IKE_RS09465 and IKE_RS09460

140. Menaquinone 7 secretion
   Menaquinone 7 [cytosol] => Menaquinone 7 [extracellular space]

141. methanesulfonate transport via ABC system (periplasm)
   ATP [cytosol] + H2O [cytosol] + methanesulfonate [extracellular space] => ADP [cytosol] + H+ [cytosol] + methanesulfonate [cytosol] + phosphate [cytosol]
   Genes: IKE_RS09455 and IKE_RS09465 and IKE_RS09460

142. Uptake of Nicotinic Acid
   Nicotinate [extracellular space] => Nicotinate [cytosol]
   Genes: 1053243.3.4493.peg

143. Sodium Proton Antiporter (H:Na Is 1:1)
   H+ [extracellular space] + Sodium [cytosol] <=> H+ [cytosol] + Sodium [extracellular space]
   Genes: (IKE_RS21270 or IKE_RS27400 or IKE_RS19270) or IKE_RS18560 or (IKE_RS18560 and (WP_016125356.1 or WP_000843992.1 or WP_000253730.1 or IKE_RS16670))

144. Transport of Ammonium ion, EC 3.2.1.18
   Ammonium [extracellular space] <=> Ammonium [cytosol]

145. NMN permease
   NMN [extracellular space] => NMN [cytosol]
   Genes: 1053243.3.6115_8.peg

146. nitrate transport in via proton symport
   H+ [extracellular space] + Nitrate [extracellular space] => H+ [cytosol] + Nitrate [cytosol]
   Genes: IKE_RS05540

147. nitrate transport in via nitrite antiport
   Nitrite [cytosol] + Nitrate [extracellular space] => Nitrite [extracellular space] + Nitrate [cytosol]
   Genes: 1053243.3.1115_15.peg

148. O2 transport in via diffusion
   O2 [extracellular space] => O2 [cytosol]

149. Orotate Transporter
   H+ [extracellular space] + Orotate [extracellular space] => H+ [cytosol] + Orotate [cytosol]

150. Oxalate secretion by diffusion
   oxalate(2-) [cytosol] => oxalate(2-) [extracellular space]

151. Lead (Pb+2) ABC transporter
   ATP [cytosol] + H2O [cytosol] + Lead [cytosol] => ADP [cytosol] + H+ [cytosol] + Lead [extracellular space] + phosphate [cytosol]
   Genes: IKE_RS17070 or IKE_RS14055

152. pimelate transport via diffusion, reversible
   Pimelate [extracellular space] <=> Pimelate [cytosol]

153. phosphate transport via ABC system, EC 3.6.3.27
   ATP [cytosol] + H2O [cytosol] + phosphate [extracellular space] => ADP [cytosol] + H+ [cytosol] + 2 phosphate [cytosol]
   Genes: (IKE_RS24525 or IKE_RS18650) and (IKE_RS24530 or IKE_RS18655) and (IKE_RS18645 or IKE_RS24520) and IKE_RS24535

154. PIt6b irreversible
   H+ [extracellular space] + phosphate [extracellular space] => H+ [cytosol] + phosphate [cytosol]
   Genes: IKE_RS02165

155. PIt7ir
   3 Sodium [extracellular space] + phosphate [extracellular space] => 3 Sodium [cytosol] + phosphate [cytosol]
   Genes: IKE_RS19110

156. Pantothenate sodium symporter
   Sodium [extracellular space] + (R)-Pantothenate [extracellular space] => Sodium [cytosol] + (R)-Pantothenate [cytosol]
   Genes: 1053243.3.229_1.peg or 1053243.3.2664_1.peg

157. Diphosphate export via proton symport
   H+ [cytosol] + Diphosphate [cytosol] => H+ [extracellular space] + Diphosphate [extracellular space]
   Genes: IKE_RS02165

158. Transport of Proline via Pat4
   L-proline [extracellular space] <=> L-proline [cytosol]
   Genes: IKE_RS09905

159. L proline transport in via proton symport
   H+ [extracellular space] + L-proline [extracellular space] => H+ [cytosol] + L-proline [cytosol]
   Genes: IKE_RS09905

160. Na+/Proline-L Symporter
   Sodium [extracellular space] + L-proline [extracellular space] => Sodium [cytosol] + L-proline [cytosol]
   Genes: WP_016125827.1 or IKE_RS01100

161. Putrescine-ABC transport, EC 3.6.3.31
   ATP [cytosol] + H2O [cytosol] + Putrescine [extracellular space] => ADP [cytosol] + H+ [cytosol] + phosphate [cytosol] + Putrescine [cytosol]
   Genes: IKE_RS01325 and unknown gene and IKE_RS01320 and unknown gene and IKE_RS01330 and unknown gene and IKE_RS01335

162. riboflavin transport in via proton symport reversible
   H+ [extracellular space] + Riboflavin [extracellular space] <=> H+ [cytosol] + Riboflavin [cytosol]
   Genes: IKE_RS02310

163. Riboflavin Transport (ATP Dependent)
   ATP [cytosol] + H2O [cytosol] + Riboflavin [extracellular space] => ADP [cytosol] + H+ [cytosol] + phosphate [cytosol] + Riboflavin [cytosol]
   Genes: 1053243.3.465.peg

164. salicin transport via PEP:Pyr PTS
   Phosphoenolpyruvate [cytosol] + Salicin [extracellular space] => Pyruvate [cytosol] + Salicin 6-phosphate [cytosol]
   Genes: unknown gene and IKE_RS25735 and unknown genes

165. D sorbitol transport via PEPPyr PTS
   Phosphoenolpyruvate [cytosol] + D-glucitol [extracellular space] => Pyruvate [cytosol] + D-Sorbitol 6-phosphate [cytosol]
   Genes: unknown genes and IKE_RS25735 and unknown gene

166. sulfate transport in via proton symport
   H+ [extracellular space] + sulfate [extracellular space] <=> H+ [cytosol] + sulfate [cytosol]
   Genes: IKE_RS19630 or IKE_RS18355

167. spermidine transport via ABC system, EC 3.6.3.31
   ATP [cytosol] + H2O [cytosol] + Spermidine [extracellular space] => ADP [cytosol] + H+ [cytosol] + phosphate [cytosol] + Spermidine [cytosol]
   Genes: IKE_RS01325 and unknown gene and IKE_RS01320 and unknown gene and IKE_RS01330 and unknown gene and IKE_RS01335

168. succinate transport via proton symport
   H+ [extracellular space] + Succinate [extracellular space] <=> H+ [cytosol] + Succinate [cytosol]

169. sucrose transport via PEP:Pyr PTS, EC 2.7.1.69
   Phosphoenolpyruvate [cytosol] + Sucrose [extracellular space] => Pyruvate [cytosol] + Sucrose 6-phosphate [cytosol]
   Genes: IKE_RS25735 and IKE_RS18950 and unknown gene and IKE_RS18950

170. sulfoacetate transport via ABC system
   ATP [cytosol] + H2O [cytosol] + sulfoacetate [extracellular space] => ADP [cytosol] + H+ [cytosol] + phosphate [cytosol] + sulfoacetate [cytosol]
   Genes: IKE_RS09455 and IKE_RS09465 and IKE_RS09460

171. taurine transport via ABC system, EC 3.6.3.36
   ATP [cytosol] + H2O [cytosol] + Taurine [extracellular space] => ADP [cytosol] + H+ [cytosol] + phosphate [cytosol] + Taurine [cytosol]
   Genes: IKE_RS09460 and IKE_RS09465 and IKE_RS09455

172. thiamine transport via ABC system
   ATP [cytosol] + H2O [cytosol] + Thiamin [extracellular space] => ADP [cytosol] + H+ [cytosol] + phosphate [cytosol] + Thiamin [cytosol]
   Genes: 1053243.3.3259_24.peg or 1053243.3.3260_23.peg or 1053243.3.3261_25.peg or 1053243.3.3614_25.peg or 1053243.3.3615_24.peg or 1053243.3.3616_23.peg or 1053243.3.5296_24.peg or 1053243.3.5297_25.peg

173. L-threonine reversible transport via proton symport
   H+ [extracellular space] + L-threonine [extracellular space] <=> H+ [cytosol] + L-threonine [cytosol]

174. trehalose transport via PEP:Pyr PTS, EC 2.7.1.69
   Phosphoenolpyruvate [cytosol] + Trehalose [extracellular space] => Pyruvate [cytosol] + alpha,alpha-Trehalose 6-phosphate [cytosol]
   Genes: IKE_RS18250 and unknown gene and IKE_RS18250 and IKE_RS25735

175. uracil transport in via proton symport
   H+ [extracellular space] + uracil [extracellular space] => H+ [cytosol] + uracil [cytosol]
   Genes: IKE_RS14870

176. L-valine transport via ABC system
   ATP [cytosol] + H2O [cytosol] + L-valine [extracellular space] => ADP [cytosol] + H+ [cytosol] + phosphate [cytosol] + L-valine [cytosol]
   Genes: 1053243.3.852_22.peg or 1053243.3.853_25.peg or 1053243.3.854_24.peg or 1053243.3.855_23.peg or 1053243.3.856_26.peg

177. L-valine reversible transport via proton symport
   H+ [extracellular space] + L-valine [extracellular space] <=> H+ [cytosol] + L-valine [cytosol]
   Genes: IKE_RS18515 or IKE_RS02105 or IKE_RS04130 or IKE_RS19190 or IKE_RS28400 or IKE_RS05075

178. L-Valine Transport in via Sodium Symport
   Sodium [extracellular space] + L-valine [extracellular space] => Sodium [cytosol] + L-valine [cytosol]
   Genes: 1053243.3.1022_27.peg or 1053243.3.3579_27.peg or 1053243.3.3697_27.peg or 1053243.3.425_27.peg or 1053243.3.5533_27.peg or 1053243.3.833_27.peg

179. xanthine transport in via proton symport
   H+ [extracellular space] + Xanthine [extracellular space] => H+ [cytosol] + Xanthine [cytosol]
   Genes: 1053243.3.4469.peg or 1053243.3.558.peg

180. Major Facilitator (Mfs) Tcdb:2.A.18.6.3
   L-glutamate [extracellular space] + Sodium [extracellular space] => L-glutamate [cytosol] + Sodium [cytosol]
   Genes: IKE_RS01835 or IKE_RS22025

181. Major Facilitator(MFS) TCDB:2.A.1.14.6
   Chloride [extracellular space] <=> Chloride [cytosol]
   Genes: IKE_RS23015 or WP_000182455.1

182. Major Facilitator (Mfs) Tcdb:2.A.18.8.1
   H+ [extracellular space] + L-serine [extracellular space] => H+ [cytosol] + L-serine [cytosol]
   Genes: IKE_RS18530 or (IKE_RS10855 or IKE_RS12065 or WP_016124843.1)

183. Major Facilitator (Mfs) Tcdb:2.A.1.44.1
   L-serine [extracellular space] <=> L-serine [cytosol]
   Genes: 1053243.3.2195_12.peg or 1053243.3.2438_11.peg

184. 7-Aminoclonazepam transport, reversible, hypothetical reaction
   7-Aminoclonazepam [extracellular space] <=> 7-Aminoclonazepam [cytosol]

185. 7-Amino Nitrozepam transport, reversible, hypothetical reaction
   7-Amino Nitrozepam [extracellular space] <=> 7-Amino Nitrozepam [cytosol]

186. Chloramphenicol transport, reversible, hypothetical reaction
   Chloramphenicol [extracellular space] <=> Chloramphenicol [cytosol]

187. Clonazepam transport, reversible, hypothetical reaction
   Clonazepam [extracellular space] <=> Clonazepam [cytosol]

188. Nitrosochloramphenicol transport, reversible, hypothetical reaction
   Nitrosochloramphenicol [extracellular space] <=> Nitrosochloramphenicol [cytosol]

189. Nitrazepam transport, reversible, hypothetical reaction
   Nitrazepam, Benzalin, Neozepam [extracellular space] <=> Nitrazepam, Benzalin, Neozepam [cytosol]

190. Copper transport via ABC system, EC 3.6.3.4
   ATP [cytosol] + Cu2+ [extracellular space] + H2O [cytosol] => ADP [cytosol] + Cu2+ [cytosol] + H+ [cytosol] + phosphate [cytosol]
   Genes: IKE_RS14055 or IKE_RS17070

191. Copper export via ATPase, EC 3.6.3, 3.6.3.4
   ATP [cytosol] + Cu2+ [cytosol] + H2O [cytosol] => ADP [cytosol] + Cu2+ [extracellular space] + H+ [cytosol] + phosphate [cytosol]
   Genes: IKE_RS14055 or IKE_RS17070

192. magnesium transport via ABC system, EC 3.6.3.2
   ATP [cytosol] + H2O [cytosol] + magnesium [extracellular space] => ADP [cytosol] + H+ [cytosol] + magnesium [cytosol] + phosphate [cytosol]

193. magnesium transport in/out via permease (no H+)
   magnesium [cytosol] <=> magnesium [extracellular space]
   Genes: (WP_000964949.1 or WP_000932389.1) or (IKE_RS25535 or IKE_RS10620 or IKE_RS05015 or WP_002000765.1)

194. D-ribose transport out via ABC system
   ATP [cytosol] + H2O [cytosol] + D-ribose [cytosol] => ADP [cytosol] + H+ [cytosol] + phosphate [cytosol] + D-ribose [extracellular space]
   Genes: (IKE_RS18405 or IKE_RS18905) and IKE_RS18395 and IKE_RS18410 and (IKE_RS18910 or IKE_RS18400)

195. D-ribose transport via ABC system, EC 3.6.3.17
   ATP [cytosol] + H2O [cytosol] + D-ribose [extracellular space] => ADP [cytosol] + H+ [cytosol] + phosphate [cytosol] + D-ribose [cytosol]
   Genes: IKE_RS18395 and (IKE_RS18905 or IKE_RS18405) and IKE_RS18410 and (IKE_RS18400 or IKE_RS18910)

Subsystem: Transport, extracellular